One subsystem of AGORA2 Escherichia coli KTE169, a genome-scale metabolic model of Escherichia coli KTE169, version 2.01: 29 reactions and 32 genes.

reaction | equation | compartment | EC | gene rule | PMID
4-amino-4-deoxychorismate synthase | chorismate + L-glutamine → 4-amino-4-deoxychorismate + L-glutamate | cytosol | 2.6.1.85 | 1182736.3.1981_22.peg or 1182736.3.3771_21.peg | -
4-aminobenzoate synthase | 4-amino-4-deoxychorismate → 4-Aminobenzoate + proton + Pyruvate | cytosol | 4.1.3.38 | 1182736.3.1281.peg | -
dihydropteroate synthase | 2-Amino-4-hydroxy-6-hydroxymethyl-7,8-dihydropteridine + 4-Aminobenzoate → Dihydropteroate + Water | cytosol | 2.5.1.15 | (WP_000764750.1 or A31M_RS04090) or WP_000445244.1 | -
dihydrofolate synthase | ATP + Dihydropteroate + L-glutamate → ADP + 7,8-Dihydrofolate + proton + hydrogenphosphate | cytosol | 6.3.2.12 | 1182736.3.2582_11_19.peg | -
dihydrofolate reductase | 7,8-Dihydrofolate + Nicotinamide adenine dinucleotide phosphate ⇌ Folate + Nicotinamide adenine dinucleotide phosphate - reduced | cytosol | 1.5.1.3 | A31M_RS12690 or (A31M_RS23625 or WP_000624375.1) | -
Dihydrofolate Reductase | 7,8-Dihydrofolate + proton + Nicotinamide adenine dinucleotide phosphate - reduced ⇌ Nicotinamide adenine dinucleotide phosphate + 5,6,7,8-Tetrahydrofolate | cytosol | 1.5.1.3 | 1182736.3.97_12.peg | -
5-Formyltetrahydrofolate:L-glutamate N-formiminotransferase | 5-formyltetrahydrofolate(2-) + L-glutamate ⇌ proton + N-Formyl-L-glutamate + 5,6,7,8-Tetrahydrofolate | cytosol | - | A31M_RS03540 or WP_000004421.1 | -
TetrahydrofolateL-glutamate gamma-ligase (ADP-forming) | ATP + L-glutamate + 5,6,7,8-Tetrahydrofolate → ADP + proton + hydrogenphosphate + Tetrahydrofolyl-[Glu](2) | cytosol | 6.3.2.17 | 1182736.3.2582_11_19.peg | -
Glutamate formiminotransferase (EC 2.1.2.5) @ Glutamate formyltransferase | 5-Formiminotetrahydrofolate + L-glutamate ⇌ N-Formimidoyl-L-glutamate + proton + 5,6,7,8-Tetrahydrofolate | cytosol | 2.1.2.5 | A31M_RS03540 or WP_000004421.1 | -
Glycine Cleavage System | Glycine + Nicotinamide adenine dinucleotide + 5,6,7,8-Tetrahydrofolate → Carbon dioxide + 5,10-Methylenetetrahydrofolate + Nicotinamide adenine dinucleotide - reduced + Ammonium | cytosol | 2.1.2.10 | WP_001028626.1 or A31M_RS08140 | -
methylenetetrahydrofolate reductase NADPH2 | 5-Methyltetrahydrofolate + Nicotinamide adenine dinucleotide phosphate ⇌ 2 proton + 5,10-Methylenetetrahydrofolate + Nicotinamide adenine dinucleotide phosphate - reduced | cytosol | 1.5.1.20 | A31M_RS00150 or WP_000007516.1 | -
Methylenetetrahydrofolate Dehydrogenase (NADP) | 5,10-Methylenetetrahydrofolate + Nicotinamide adenine dinucleotide phosphate ⇌ 5,10-Methenyltetrahydrofolate + Nicotinamide adenine dinucleotide phosphate - reduced | cytosol | 1.5.1.5 | A31M_RS18120 and A31M_RS18120 | -
aminomethyltransferase | 5-formyltetrahydrofolate(2-) + proton ⇌ Water + 5,10-Methenyltetrahydrofolate | cytosol | - | A31M_RS08140 or WP_001028626.1 | -
Methenyltetrahydrofolate Cyclohydrolase | Water + 5,10-Methenyltetrahydrofolate ⇌ 10-Formyltetrahydrofolate + proton | cytosol | 3.5.4.9 | A31M_RS18120 and A31M_RS18120 | -
Folylpolyglutamate Synthetase (10Fthf) | 10-Formyltetrahydrofolate + ATP + 4 L-glutamate → 10-formyltetrahydrofolate-[Glu](5) + ADP + 3 Water + proton + hydrogenphosphate | cytosol | 6.3.2.17 | A31M_RS08870 and A31M_RS08870 | -
formyltetrahydrofolate deformylase | 10-Formyltetrahydrofolate + Water → Formate + proton + 5,6,7,8-Tetrahydrofolate | cytosol | 3.5.1.10 | A31M_RS14060 or WP_000555849.1 | -
rxn03005 | N2-Formyl-N1-(5-phospho-D-ribosyl)glycinamide + 2 proton + 5,6,7,8-Tetrahydrofolate ⇌ N1-(5-Phospho-D-ribosyl)glycinamide + Water + 5,10-Methenyltetrahydrofolate | cytosol | - | WP_001028626.1 or A31M_RS08140 | -
dihydropteroate synthase | 2-Amino-4-hydroxy-6-hydroxymethyl-7,8-dihydropteridine diphosphate + 4-Aminobenzoate → Dihydropteroate + Diphosphate | cytosol | 2.5.1.15 | 1182736.3.3591.peg | -
alkaline phosphatase (Dihydroneopterin) | 7,8-dihydroneopterin 3-triphosphate(4-) + 3 Water → Dihydroneopterin + 2 proton + 3 hydrogenphosphate | cytosol | 3.1.3.1 | A31M_RS18830 or WP_001295821.1 | -
dihydroneopterin aldolase | Dihydroneopterin → 2-Amino-4-hydroxy-6-hydroxymethyl-7,8-dihydropteridine + glycolaldehyde | cytosol | 4.1.2.25 | 1182736.3.3478_7.peg | -
2-amino-4-hydroxy-6-hydroxymethyldihydropteridine diphosphokinase | 2-Amino-4-hydroxy-6-hydroxymethyl-7,8-dihydropteridine + ATP → 2-Amino-4-hydroxy-6-hydroxymethyl-7,8-dihydropteridine diphosphate + AMP + proton | cytosol | 2.7.6.3 | 1182736.3.200.peg | -
Meso-diaminopimelate D-dehydrogenase | meso-2,6-Diaminoheptanedioate + Water + Nicotinamide adenine dinucleotide phosphate ⇌ proton + L-2-Amino-6-oxopimelate + Nicotinamide adenine dinucleotide phosphate - reduced + Ammonium | cytosol | 1.4.1.16 | 1182736.3.3120.peg | -
Dihydroneopterin triphosphate pyrophosphatase | 7,8-dihydroneopterin 3-triphosphate(4-) + Water → Dihydroneopterin monophosphate + proton + Diphosphate | cytosol | 3.6.1.- | - | -
Dihydroneopterin monophosphate dephosphorylase | Dihydroneopterin monophosphate + Water → Dihydroneopterin + hydrogenphosphate | cytosol | 3.6.1.- | - | -
5-Formethyltetrahydrofolate Cyclo-Ligase | 5-formyltetrahydrofolate(2-) + ATP → ADP + 5,10-Methenyltetrahydrofolate + hydrogenphosphate | cytosol | 6.3.3.2 | WP_000192751.1 or A31M_RS06005 | -
GTP 7, 8-8, 9-Dihydrolase | GTP + Water → Formamidopyrimidine nucleoside triphosphate | cytosol | 3.5.4.16 | A31M_RS09665 or (WP_001065685.1 or A31M_RS01585) | -
Formamidopyrimidine Nucleoside Triphosphate 7, 8-8, 9-Dihydrolase | Formamidopyrimidine nucleoside triphosphate + Water → 2,5-Diaminopyrimidine nucleoside triphosphate + Formate + proton | cytosol | 3.5.4.16 | A31M_RS09665 or (A31M_RS01585 or WP_001065685.1) | -
GTP 7, 8-8, 9-Dihydrolase | 2,5-Diaminopyrimidine nucleoside triphosphate → 2,5-Diamino-6-(5-triphosphoryl-3,4-trihydroxy-2-oxopentyl)- amino-4-oxopyrimidine | cytosol | 3.5.4.16 | A31M_RS09665 or (A31M_RS01585 or WP_001065685.1) | -
2-Amino-4-Hydroxy-6- (Erythro-1, 2, 3-Trihydroxypropyl) Dihydropteridine Triphosphate 7, 8-8, 9-Dihydrolase | 7,8-dihydroneopterin 3-triphosphate(4-) + Water → 2,5-Diamino-6-(5-triphosphoryl-3,4-trihydroxy-2-oxopentyl)- amino-4-oxopyrimidine | cytosol | 3.5.4.16 | A31M_RS09665 or (WP_001065685.1 or A31M_RS01585) | -

Subsystem: Folate metabolism